G2R14 (sirno/niche_expansion_data): Aromatic Compounds Degradation, Toluene Pathway
Organism: an organism or community that the file does not name
12 reactions and 3 genes.
The model file names no subsystems; reactions are grouped by the subsystem or pathway that their identifiers have in BiGG, VMH, KEGG or MetaCyc, so a group may be only a fragment of its pathway.

1. Catechol 2 3 dioxygenase (CAT23DOX), EC 1.13.11.2
   O2 + Catechol → 2-Hydroxymuconate semialdehyde  (cytosol)
   Genes: SEED_fig_6666666_304744_peg_1374

2. 2 hydroxymuconic semi aldehyde (HMSH), EC 3.7.1.9
   H2O + 2-Hydroxymuconate semialdehyde → Formate + 2 H+ + 2-Oxopent-4-enoate  (cytosol)
   Genes: SEED_fig_6666666_304744_peg_2464

3. Toluene monooxygenase  pWW0 (PXMO), EC 1.14.13.-
   H+ + Nicotinamide adenine dinucleotide - reduced + O2 + P-methyltoluene → H2O + Nicotinamide adenine dinucleotide + 4-methylbenzyl alcohol  (cytosol)
   Genes: SEED_fig_6666666_304744_peg_1184

4. Benzyl alcohol dehydrogenase (4MBZALDH), EC 1.1.1.90
   Nicotinamide adenine dinucleotide + 4-methylbenzyl alcohol → H+ + Nicotinamide adenine dinucleotide - reduced + P-methylbenzaldehyde  (cytosol)

5. Benzaldehyde dehydrogenase (4MBZDH), EC 1.2.1.28, 1.2.1.3, 1.2.1.7
   H2O + Nicotinamide adenine dinucleotide + P-methylbenzaldehyde → 2 H+ + Nicotinamide adenine dinucleotide - reduced + P-toluate  (cytosol)

6. Benzoate 1 2 dioxygenase (PTOLDOX), EC 1.14.12.-
   H+ + Nicotinamide adenine dinucleotide - reduced + O2 + P-toluate → Nicotinamide adenine dinucleotide + Cis-1,2-Dihydroxy-4-methylcyclohexa-3,5-diene-1-carboxylate  (cytosol)

7. 1 2 dihydrodihydroxybenzoate dehydrogenase (DH4MCHCDH), EC 1.3.1.67
   Nicotinamide adenine dinucleotide + Cis-1,2-Dihydroxy-4-methylcyclohexa-3,5-diene-1-carboxylate → CO2 + Nicotinamide adenine dinucleotide - reduced + 4-Methylcatechol  (cytosol)

8. Catechol 2 3 dioxygenase (4MCAT23DOX), EC 1.13.11.2
   O2 + 4-Methylcatechol → H+ + 2-Hydroxy-5-methyl-cis,cis-muconic semialdehyde  (cytosol)
   Genes: SEED_fig_6666666_304744_peg_1374

9. 2 hydroxymuconic semi aldehyde  p xylene (HMSH2), EC 3.7.1.9
   H2O + 2-Hydroxy-5-methyl-cis,cis-muconic semialdehyde → Formate + H+ + 2-Hydroxy-cis-hex-2,4-dienoate  (cytosol)
   Genes: SEED_fig_6666666_304744_peg_2464

10. 2 oxopent 4 enoate hydratase p xylene (OP4ENH2), EC 4.2.1.132
   H2O + 2-Hydroxy-cis-hex-2,4-dienoate → 4-Hydroxy-2-oxohexanoic acid  (cytosol)

11. 4-hydroxy-2-oxopentanoate aldolase(p-xylene) (HOPNTAL2), EC 4.1.3.43
   4-Hydroxy-2-oxohexanoic acid → Propanal + Pyruvate  (cytosol)

12. Toluene monooxygenase  pWW0 (XMO), EC 1.14.13, 1.14.13.
   H+ + Nicotinamide adenine dinucleotide - reduced + O2 + Toluene → H2O + Nicotinamide adenine dinucleotide + Benzyl alcohol  (cytosol)
   Genes: SEED_fig_6666666_304744_peg_1184